One subsystem of bin13.mdl (vicru93/Community-scale-metabolic-modelling-in-AD), a genome-scale metabolic model of an organism or community that the file does not name: 12 reactions and 18 genes.
The model file names no subsystems; reactions are grouped by the subsystem or pathway that their identifiers have in BiGG, VMH, KEGG or MetaCyc, so a group may be only a fragment of its pathway.

1. Nicotinamide ribonucleotide phosphohydrolase, EC 3.1.3.5
   H2O + Nicotinamide ribonucleotide => Phosphate + N-Ribosylnicotinamide  (cytosol)
   Genes: bin13.fa_assembly.RAST.CDS.439 and bin13.fa_assembly.RAST.CDS.439_mRNA

2. L-aspartate:NAD+ oxidoreductase (deaminating), EC 1.4.1.21
   NAD + L-Aspartate => NADH + 2 H+ + Iminoaspartate  (cytosol)
   Genes: bin13.fa_assembly.RAST.CDS.3093 and bin13.fa_assembly.RAST.CDS.3093_mRNA

3. glycerone phosphate:iminosuccinate alkyltransferase (cyclizing), EC 2.5.1.72
   Glycerone-phosphate + Iminoaspartate => 2 H2O + Phosphate + Quinolinate  (cytosol)
   Genes: bin13.fa_assembly.RAST.CDS.3090_mRNA and bin13.fa_assembly.RAST.CDS.3090

4. Nicotinate-nucleotide:pyrophosphate phosphoribosyltransferase (carboxylating), EC 2.4.2.19
   H+ + PRPP + Quinolinate => CO2 + PPi + Nicotinate ribonucleotide  (cytosol)
   Genes: bin13.fa_assembly.RAST.CDS.3199_mRNA and bin13.fa_assembly.RAST.CDS.3199

5. Nicotinate D-ribonucleotide phosphohydrolase, EC 3.1.3.5
   H2O + Nicotinate ribonucleotide => Phosphate + Nicotinate D-ribonucleoside  (cytosol)
   Genes: (bin13.fa_assembly.RAST.CDS.439 and bin13.fa_assembly.RAST.CDS.439_mRNA) or (bin13.fa_assembly.RAST.CDS.2416 and bin13.fa_assembly.RAST.CDS.2416_mRNA)

6. Nicotinate D-ribonucleotide:diphosphate phosphoribosyltransferase, EC 2.4.2.11
   PPi + Nicotinate ribonucleotide <=> PRPP + Niacin  (cytosol)
   Genes: bin13.fa_assembly.RAST.CDS.3181 and bin13.fa_assembly.RAST.CDS.1263 and bin13.fa_assembly.RAST.CDS.1263_mRNA and bin13.fa_assembly.RAST.CDS.3181_mRNA

7. nicotinic acid mononucleotide pyrophosphorylase, EC 6.3.4.21, 2.4.2.11
   H2O + ATP + PRPP + Niacin => ADP + Phosphate + PPi + H+ + Nicotinate ribonucleotide  (cytosol)
   Genes: bin13.fa_assembly.RAST.CDS.3181 and bin13.fa_assembly.RAST.CDS.1263 and bin13.fa_assembly.RAST.CDS.1263_mRNA and bin13.fa_assembly.RAST.CDS.3181_mRNA

8. ATP:nicotinamide-nucleotide adenylyltransferase, EC 2.7.7.1, 2.7.7.18
   ATP + Nicotinate ribonucleotide => PPi + Deamido-NAD  (cytosol)

9. Deamido-NAD+:L-glutamine amido-ligase (AMP-forming), EC 6.3.5.1
   Deamido-NAD + H2O + ATP + L-Glutamine => NAD + PPi + AMP + L-Glutamate + 2 H+  (cytosol)

10. ATP:nicotinamide-nucleotide adenylyltransferase, EC 2.7.7.1, 2.7.7.18
   ATP + Nicotinamide ribonucleotide => NAD + PPi  (cytosol)
   Genes: bin13.fa_assembly.RAST.CDS.2885_mRNA and bin13.fa_assembly.RAST.CDS.2885

11. NADPH:NAD+ oxidoreductase (B-specific), EC 1.6.1.1, 1.6.1.2, 1.6.1.3
   NAD + NADPH => NADH + NADP  (cytosol)
   Genes: bin13.fa_assembly.RAST.CDS.3374 and bin13.fa_assembly.RAST.CDS.3374_mRNA

12. L-aspartate:NADP+ oxidoreductase (deaminating), EC 1.4.1.21
   NADP + L-Aspartate => NADPH + 2 H+ + Iminoaspartate  (cytosol)
   Genes: bin13.fa_assembly.RAST.CDS.3093 and bin13.fa_assembly.RAST.CDS.3093_mRNA

Genes: bin13.fa_assembly.RAST.CDS.3090_mRNA, bin13.fa_assembly.RAST.CDS.3090, bin13.fa_assembly.RAST.CDS.439, bin13.fa_assembly.RAST.CDS.439_mRNA, bin13.fa_assembly.RAST.CDS.2416, bin13.fa_assembly.RAST.CDS.2416_mRNA, bin13.fa_assembly.RAST.CDS.3093, bin13.fa_assembly.RAST.CDS.3093_mRNA, bin13.fa_assembly.RAST.CDS.3199_mRNA, bin13.fa_assembly.RAST.CDS.3199, bin13.fa_assembly.RAST.CDS.2885_mRNA, bin13.fa_assembly.RAST.CDS.2885, bin13.fa_assembly.RAST.CDS.3181, bin13.fa_assembly.RAST.CDS.1263, bin13.fa_assembly.RAST.CDS.1263_mRNA, bin13.fa_assembly.RAST.CDS.3181_mRNA, bin13.fa_assembly.RAST.CDS.3374, bin13.fa_assembly.RAST.CDS.3374_mRNA

Subsystem: Nicotinate and nicotinamide metabolism